# Fatty acid biosynthesis - Coxiella burnetii CbuK_Q154
KEGG pathway cbc00061
Organism: Coxiella burnetii CbuK_Q154 (Prokaryotes > Bacteria > other Gammaproteobacteria > Coxiella)
Derived from the reference map by orthology, which does not show that the pathway is active here.
Class: Metabolism > Lipid metabolism

[Fatty acid biosynthesis, elongation (module M00083, complete in this genome)]
1. Acetyl-[acyl-carrier protein] + Malonyl-[acyl-carrier protein] => Acetoacetyl-[acp]. Acetyl-[acyl-carrier protein] + Malonyl-[acyl-carrier protein] <=> Acetoacetyl-[acp] + CO2 + Acyl-carrier protein (R04355, EC 2.3.1.179). Catalysed by 3-oxoacyl-[acyl-carrier-protein] synthase II: CbuK_0223, fabF (CbuK_1361).
2. Acetoacetyl-[acp] <=> (3R)-3-Hydroxybutanoyl-[acyl-carrier protein]. (3R)-3-Hydroxybutanoyl-[acyl-carrier protein] + NADP+ <=> Acetoacetyl-[acp] + NADPH + H+ (R04533, EC 1.1.1.100). Catalysed by 3-oxoacyl-[acyl-carrier protein] reductase: fabG (CbuK_1363), CbuK_1552, CbuK_1742.
3. (3R)-3-Hydroxybutanoyl-[acyl-carrier protein] <=> But-2-enoyl-[acyl-carrier protein]. (3R)-3-Hydroxybutanoyl-[acyl-carrier protein] <=> But-2-enoyl-[acyl-carrier protein] + H2O (R04428, EC 4.2.1.59). Catalysed by 3-hydroxyacyl-[acyl-carrier protein] dehydratase / trans-2-decenoyl-[acyl-carrier protein] isomerase: fabA (CbuK_0225); 3-hydroxyacyl-[acyl-carrier-protein] dehydratase: CbuK_0224, fabZ (CbuK_1436).
4. But-2-enoyl-[acyl-carrier protein] <=> Butyryl-[acp]. Butyryl-[acp] + NAD+ <=> But-2-enoyl-[acyl-carrier protein] + NADH + H+ (R04429, EC 1.3.1.9). Catalysed by enoyl-[acyl-carrier protein] reductase / trans-2-enoyl-CoA reductase (NAD+): CbuK_0462.
5. Butyryl-[acp] + Malonyl-[acyl-carrier protein] => 3-Oxohexanoyl-[acp]. Butyryl-[acp] + Malonyl-[acyl-carrier protein] <=> 3-Oxohexanoyl-[acp] + CO2 + Acyl-carrier protein (R04952, EC 2.3.1.179). Catalysed by 3-oxoacyl-[acyl-carrier-protein] synthase II: CbuK_0223, fabF.
6. 3-Oxohexanoyl-[acp] <=> (3R)-3-Hydroxyhexanoyl-[acyl-carrier protein]. (3R)-3-Hydroxyhexanoyl-[acyl-carrier protein] + NADP+ <=> 3-Oxohexanoyl-[acp] + NADPH + H+ (R04953, EC 1.1.1.100). Catalysed by 3-oxoacyl-[acyl-carrier protein] reductase: fabG, CbuK_1552, CbuK_1742.
7. (3R)-3-Hydroxyhexanoyl-[acyl-carrier protein] <=> trans-Hex-2-enoyl-[acp]. (3R)-3-Hydroxyhexanoyl-[acyl-carrier protein] <=> trans-Hex-2-enoyl-[acp] + H2O (R04954, EC 4.2.1.59). Catalysed by 3-hydroxyacyl-[acyl-carrier protein] dehydratase / trans-2-decenoyl-[acyl-carrier protein] isomerase: fabA; 3-hydroxyacyl-[acyl-carrier-protein] dehydratase: CbuK_0224, fabZ.
8. trans-Hex-2-enoyl-[acp] <=> Hexanoyl-[acp]. Hexanoyl-[acp] + NAD+ <=> trans-Hex-2-enoyl-[acp] + NADH + H+ (R04955, EC 1.3.1.9). Catalysed by enoyl-[acyl-carrier protein] reductase / trans-2-enoyl-CoA reductase (NAD+): CbuK_0462.
9. Hexanoyl-[acp] + Malonyl-[acyl-carrier protein] => 3-Oxooctanoyl-[acp]. Hexanoyl-[acp] + Malonyl-[acyl-carrier protein] <=> 3-Oxooctanoyl-[acp] + CO2 + Acyl-carrier protein (R04957, EC 2.3.1.179). Catalysed by 3-oxoacyl-[acyl-carrier-protein] synthase II: CbuK_0223, fabF.
10. 3-Oxooctanoyl-[acp] <=> (3R)-3-Hydroxyoctanoyl-[acyl-carrier protein]. (3R)-3-Hydroxyoctanoyl-[acyl-carrier protein] + NADP+ <=> 3-Oxooctanoyl-[acp] + NADPH + H+ (R04536, EC 1.1.1.100). Catalysed by 3-oxoacyl-[acyl-carrier protein] reductase: fabG, CbuK_1552, CbuK_1742.
11. (3R)-3-Hydroxyoctanoyl-[acyl-carrier protein] <=> trans-Oct-2-enoyl-[acp]. (3R)-3-Hydroxyoctanoyl-[acyl-carrier protein] <=> trans-Oct-2-enoyl-[acp] + H2O (R04537, EC 4.2.1.59). Catalysed by 3-hydroxyacyl-[acyl-carrier protein] dehydratase / trans-2-decenoyl-[acyl-carrier protein] isomerase: fabA; 3-hydroxyacyl-[acyl-carrier-protein] dehydratase: CbuK_0224, fabZ.
12. trans-Oct-2-enoyl-[acp] <=> Octanoyl-[acp]. Octanoyl-[acp] + NAD+ <=> trans-Oct-2-enoyl-[acp] + NADH + H+ (R04958, EC 1.3.1.9). Catalysed by enoyl-[acyl-carrier protein] reductase / trans-2-enoyl-CoA reductase (NAD+): CbuK_0462.
13. Octanoyl-[acp] + Malonyl-[acyl-carrier protein] => 3-Oxodecanoyl-[acp]. Octanoyl-[acp] + Malonyl-[acyl-carrier protein] <=> 3-Oxodecanoyl-[acp] + CO2 + Acyl-carrier protein (R04960, EC 2.3.1.179). Catalysed by 3-oxoacyl-[acyl-carrier-protein] synthase II: CbuK_0223, fabF.
14. 3-Oxodecanoyl-[acp] <=> (3R)-3-Hydroxydecanoyl-[acyl-carrier protein]. (3R)-3-Hydroxydecanoyl-[acyl-carrier protein] + NADP+ <=> 3-Oxodecanoyl-[acp] + NADPH (R04534, EC 1.1.1.100). Catalysed by 3-oxoacyl-[acyl-carrier protein] reductase: fabG, CbuK_1552, CbuK_1742.
15. (3R)-3-Hydroxydecanoyl-[acyl-carrier protein] <=> trans-Dec-2-enoyl-[acp]. (3R)-3-Hydroxydecanoyl-[acyl-carrier protein] <=> trans-Dec-2-enoyl-[acp] + H2O (R04535, EC 4.2.1.59). Catalysed by 3-hydroxyacyl-[acyl-carrier protein] dehydratase / trans-2-decenoyl-[acyl-carrier protein] isomerase: fabA; 3-hydroxyacyl-[acyl-carrier-protein] dehydratase: CbuK_0224, fabZ.
16. trans-Dec-2-enoyl-[acp] <=> Decanoyl-[acp]. Decanoyl-[acp] + NAD+ <=> trans-Dec-2-enoyl-[acp] + NADH + H+ (R04961, EC 1.3.1.9). Catalysed by enoyl-[acyl-carrier protein] reductase / trans-2-enoyl-CoA reductase (NAD+): CbuK_0462.
17. Decanoyl-[acp] + Malonyl-[acyl-carrier protein] => 3-Oxododecanoyl-[acp]. Decanoyl-[acp] + Malonyl-[acyl-carrier protein] <=> 3-Oxododecanoyl-[acp] + CO2 + Acyl-carrier protein (R04963, EC 2.3.1.179). Catalysed by 3-oxoacyl-[acyl-carrier-protein] synthase II: CbuK_0223, fabF.
18. 3-Oxododecanoyl-[acp] <=> (3R)-3-Hydroxydodecanoyl-[acyl-carrier protein]. (3R)-3-Hydroxydodecanoyl-[acyl-carrier protein] + NADP+ <=> 3-Oxododecanoyl-[acp] + NADPH + H+ (R04964, EC 1.1.1.100). Catalysed by 3-oxoacyl-[acyl-carrier protein] reductase: fabG, CbuK_1552, CbuK_1742.
19. (3R)-3-Hydroxydodecanoyl-[acyl-carrier protein] <=> trans-Dodec-2-enoyl-[acp]. (3R)-3-Hydroxydodecanoyl-[acyl-carrier protein] <=> trans-Dodec-2-enoyl-[acp] + H2O (R04965, EC 4.2.1.59). Catalysed by 3-hydroxyacyl-[acyl-carrier protein] dehydratase / trans-2-decenoyl-[acyl-carrier protein] isomerase: fabA; 3-hydroxyacyl-[acyl-carrier-protein] dehydratase: CbuK_0224, fabZ.
20. trans-Dodec-2-enoyl-[acp] <=> Dodecanoyl-[acyl-carrier protein]. Dodecanoyl-[acyl-carrier protein] + NAD+ <=> trans-Dodec-2-enoyl-[acp] + NADH + H+ (R04724, EC 1.3.1.9). Catalysed by enoyl-[acyl-carrier protein] reductase / trans-2-enoyl-CoA reductase (NAD+): CbuK_0462.
21. Dodecanoyl-[acyl-carrier protein] + Malonyl-[acyl-carrier protein] => 3-Oxotetradecanoyl-[acp]. Dodecanoyl-[acyl-carrier protein] + Malonyl-[acyl-carrier protein] <=> 3-Oxotetradecanoyl-[acp] + CO2 + Acyl-carrier protein (R04726, EC 2.3.1.179). Catalysed by 3-oxoacyl-[acyl-carrier-protein] synthase II: CbuK_0223, fabF.
22. 3-Oxotetradecanoyl-[acp] <=> (3R)-3-Hydroxytetradecanoyl-[acyl-carrier protein]. (3R)-3-Hydroxytetradecanoyl-[acyl-carrier protein] + NADP+ <=> 3-Oxotetradecanoyl-[acp] + NADPH + H+ (R04566, EC 1.1.1.100). Catalysed by 3-oxoacyl-[acyl-carrier protein] reductase: fabG, CbuK_1552, CbuK_1742.
23. (3R)-3-Hydroxytetradecanoyl-[acyl-carrier protein] <=> trans-Tetradec-2-enoyl-[acp]. (3R)-3-Hydroxytetradecanoyl-[acyl-carrier protein] <=> trans-Tetradec-2-enoyl-[acp] + H2O (R04568, EC 4.2.1.59). Catalysed by 3-hydroxyacyl-[acyl-carrier protein] dehydratase / trans-2-decenoyl-[acyl-carrier protein] isomerase: fabA; 3-hydroxyacyl-[acyl-carrier-protein] dehydratase: CbuK_0224, fabZ.
24. trans-Tetradec-2-enoyl-[acp] <=> Tetradecanoyl-[acp]. Tetradecanoyl-[acp] + NAD+ <=> trans-Tetradec-2-enoyl-[acp] + NADH + H+ (R04966, EC 1.3.1.9). Catalysed by enoyl-[acyl-carrier protein] reductase / trans-2-enoyl-CoA reductase (NAD+): CbuK_0462.
25. Tetradecanoyl-[acp] + Malonyl-[acyl-carrier protein] => 3-Oxohexadecanoyl-[acp]. Tetradecanoyl-[acp] + Malonyl-[acyl-carrier protein] <=> 3-Oxohexadecanoyl-[acp] + CO2 + Acyl-carrier protein (R04968, EC 2.3.1.179). Catalysed by 3-oxoacyl-[acyl-carrier-protein] synthase II: CbuK_0223, fabF.
26. 3-Oxohexadecanoyl-[acp] <=> (3R)-3-Hydroxypalmitoyl-[acyl-carrier protein]. (3R)-3-Hydroxypalmitoyl-[acyl-carrier protein] + NADP+ <=> 3-Oxohexadecanoyl-[acp] + NADPH + H+ (R04543, EC 1.1.1.100). Catalysed by 3-oxoacyl-[acyl-carrier protein] reductase: fabG, CbuK_1552, CbuK_1742.
27. (3R)-3-Hydroxypalmitoyl-[acyl-carrier protein] <=> trans-Hexadec-2-enoyl-[acp]. (3R)-3-Hydroxypalmitoyl-[acyl-carrier protein] <=> trans-Hexadec-2-enoyl-[acp] + H2O (R04544, EC 4.2.1.59). Catalysed by 3-hydroxyacyl-[acyl-carrier protein] dehydratase / trans-2-decenoyl-[acyl-carrier protein] isomerase: fabA; 3-hydroxyacyl-[acyl-carrier-protein] dehydratase: CbuK_0224, fabZ.
28. trans-Hexadec-2-enoyl-[acp] <=> Hexadecanoyl-[acp]. Hexadecanoyl-[acp] + NAD+ <=> trans-Hexadec-2-enoyl-[acp] + NADH + H+ (R04969, EC 1.3.1.9). Catalysed by enoyl-[acyl-carrier protein] reductase / trans-2-enoyl-CoA reductase (NAD+): CbuK_0462.

[Fatty acid biosynthesis, initiation (module M00082, complete in this genome)]
1. Acetyl-CoA <=> Malonyl-CoA. ATP + Acetyl-CoA + HCO3- <=> ADP + Orthophosphate + Malonyl-CoA (R00742, EC 6.4.1.2). Catalysed by acetyl-CoA carboxylase, biotin carboxylase subunit: accC (CbuK_0281); acetyl-CoA carboxylase carboxyl transferase subunit alpha: accA (CbuK_1738); acetyl-CoA carboxylase carboxyl transferase subunit beta: accD (CbuK_0758); acetyl-CoA carboxylase biotin carboxyl carrier protein: accB (CbuK_0282).
2. Malonyl-CoA => Malonyl-[acyl-carrier protein]. Malonyl-CoA + Acyl-carrier protein <=> CoA + Malonyl-[acyl-carrier protein] (R01626, EC 2.3.1.39). Catalysed by [acyl-carrier-protein] S-malonyltransferase: fabD (CbuK_1364).
3. From the substrate of step 1: Acetyl-CoA => Acetyl-[acyl-carrier protein]. Reaction R01624. No gene is listed for this step.
4. Acetyl-[acyl-carrier protein] + Malonyl-[acyl-carrier protein] => Acetoacetyl-[acp]. Reaction R04355 (CbuK_0223, fabF), as in step 1 of module M00083.
- Alternative to steps 3-4: Acetyl-CoA + Malonyl-[acyl-carrier protein] => Acetoacetyl-[acp]. Acetyl-CoA + Malonyl-[acyl-carrier protein] <=> Acetoacetyl-[acp] + CoA + CO2 (R10707, EC 2.3.1.180). Catalysed by 3-oxoacyl-[acyl-carrier-protein] synthase III: fabH (CbuK_1367).

[Further reactions]
- Acyl-[acyl-carrier protein] + Malonyl-[acyl-carrier protein] => 3-Oxoacyl-[acyl-carrier protein]. Acyl-[acyl-carrier protein] + Malonyl-[acyl-carrier protein] <=> 3-Oxoacyl-[acyl-carrier protein] + CO2 + Acyl-carrier protein (R02768, EC 2.3.1.179). Catalysed by 3-oxoacyl-[acyl-carrier-protein] synthase II: CbuK_0223, fabF.
- 3-Oxoacyl-[acyl-carrier protein] <=> (3R)-3-Hydroxyacyl-[acyl-carrier protein]. (3R)-3-Hydroxyacyl-[acyl-carrier protein] + NADP+ <=> 3-Oxoacyl-[acyl-carrier protein] + NADPH + H+ (R02767, EC 1.1.1.100). Catalysed by 3-oxoacyl-[acyl-carrier protein] reductase: fabG, CbuK_1552, CbuK_1742.
- (3R)-3-Hydroxyacyl-[acyl-carrier protein] <=> trans-2,3-Dehydroacyl-[acyl-carrier protein]. (3R)-3-Hydroxyacyl-[acyl-carrier protein] <=> trans-2,3-Dehydroacyl-[acyl-carrier protein] + H2O (R10208, EC 4.2.1.59). Catalysed by 3-hydroxyacyl-[acyl-carrier protein] dehydratase / trans-2-decenoyl-[acyl-carrier protein] isomerase: fabA; 3-hydroxyacyl-[acyl-carrier-protein] dehydratase: CbuK_0224, fabZ.
- trans-2,3-Dehydroacyl-[acyl-carrier protein] <=> Acyl-[acyl-carrier protein]. Acyl-[acyl-carrier protein] + NAD+ <=> trans-2,3-Dehydroacyl-[acyl-carrier protein] + NADH + H+ (R01403, EC 1.3.1.9). Catalysed by enoyl-[acyl-carrier protein] reductase / trans-2-enoyl-CoA reductase (NAD+): CbuK_0462.
- Hexadecanoyl-[acp] + Malonyl-[acyl-carrier protein] => 3-Oxostearoyl-[acp]. Hexadecanoyl-[acp] + Malonyl-[acyl-carrier protein] <=> 3-Oxostearoyl-[acp] + Acyl-carrier protein + CO2 (R07762, EC 2.3.1.179). Catalysed by 3-oxoacyl-[acyl-carrier-protein] synthase II: CbuK_0223, fabF.
- 3-Oxostearoyl-[acp] <=> (3R)-3-Hydroxyoctadecanoyl-[acyl-carrier protein]. 3-Oxostearoyl-[acp] + NADPH + H+ <=> (3R)-3-Hydroxyoctadecanoyl-[acyl-carrier protein] + NADP+ (R07763, EC 1.1.1.100). Catalysed by 3-oxoacyl-[acyl-carrier protein] reductase: fabG, CbuK_1552, CbuK_1742.
- (3R)-3-Hydroxyoctadecanoyl-[acyl-carrier protein] <=> (2E)-Octadecenoyl-[acp]. (3R)-3-Hydroxyoctadecanoyl-[acyl-carrier protein] <=> (2E)-Octadecenoyl-[acp] + H2O (R07764, EC 2.3.1.-, 4.2.1.-). Catalysed by 3-hydroxyacyl-[acyl-carrier-protein] dehydratase: CbuK_0224, fabZ.
- trans-Dec-2-enoyl-[acp] <=> cis-Dec-3-enoyl-[acp] (R07639, EC 5.3.3.14). Catalysed by 3-hydroxyacyl-[acyl-carrier protein] dehydratase / trans-2-decenoyl-[acyl-carrier protein] isomerase: fabA.

[Other genes on the map]
- CbuK_0222: acyl carrier protein [K02078]
- CbuK_0522: acyl carrier protein [K02078]
- CbuK_1362: acyl carrier protein [K02078]

[Modules complete in this genome]
- Fatty acid biosynthesis, initiation (M00082)
- Fatty acid biosynthesis, elongation (M00083)
